Path2Models BMID000000142034: Streptomycin biosynthesis
Organism: Pseudomonas putida (strain W619)
8 reactions and 22 genes.
The model assigns no subsystems; reactions are grouped by the KEGG pathway of their KEGG reaction, so a group may be only a fragment of its pathway. Arrows are two-way because the pipeline did not curate directions.

1. ATP:D-glucose 6-phosphotransferase (MNXR2720_i), EC 2.7.1.1, 2.7.1.2
   H(+) + beta-D-glucose 6-phosphate(2-) + ADP <=> ATP + D-glucopyranose  (intracellular)
   Genes: PputW619_4213

2. dTDP-6-deoxy-L-talose:NADP+ 4-oxidoreductase (MNXR19172_i), EC 1.1.1.133, 1.1.1.134
   H(+) + dTDP-4-dehydro-6-deoxy-L-mannose(2-) + NADPH <=> NADP(+) + dTDP-6-deoxy-beta-L-mannose  (intracellular)
   Genes: PputW619_0553 or PputW619_1396 or PputW619_4945 or MetaCyc_GHHJ_555_MONOMER or MetaCyc_GHHJ_1417_MONOMER or MetaCyc_GHHJ_5030_MONOMER

3. dTDP-4-dehydro-6-deoxy-D-glucose 3,5-epimerase (MNXR20325_i), EC 5.1.3.13
   dTDP-4-dehydro-6-deoxy-L-mannose(2-) <=> dTDP-4-dehydro-6-deoxy-alpha-D-glucose  (intracellular)
   Genes: PputW619_1394 or PputW619_3717 or PputW619_4944 or MetaCyc_GHHJ_1415_MONOMER or MetaCyc_GHHJ_3769_MONOMER or MetaCyc_GHHJ_5029_MONOMER

4. dTDPglucose 4,6-hydro-lyase (MNXR5009_i), EC 4.2.1.46
   H2O + dTDP-4-dehydro-6-deoxy-alpha-D-glucose <=> dTDP-alpha-D-glucose  (intracellular)
   Genes: PputW619_1397 or MetaCyc_GHHJ_1418_MONOMER

5. dTTP:alpha-D-glucose-1-phosphate thymidylyltransferase (MNXR31449_i), EC 2.7.7.24, 2.7.7.33
   H(+) + diphosphate(3-) + dTDP-alpha-D-glucose <=> H(+) + dTTP(3-) + alpha-D-glucose 1-phosphate(2-)  (intracellular)
   Genes: PputW619_1395 or MetaCyc_GHHJ_1416_MONOMER

6. alpha-D-Glucose 1-phosphate 1,6-phosphomutase (MNXR53829_i), EC 5.4.2.2, 5.4.2.5
   beta-D-glucose 6-phosphate(2-) <=> alpha-D-glucose 1-phosphate(2-)  (intracellular)
   Genes: PputW619_0183 or PputW619_1384 or PputW619_2971

7. 1D-myo-inositol-3-phosphate lyase (isomerizing) (MNXR60386_i), EC 5.5.1.4
   beta-D-glucose 6-phosphate(2-) <=> 1D-myo-inositol 3-phosphate(2-)  (intracellular)

8. 1D-myo-Inositol 3-phosphate phosphohydrolase (MNXR3546_i), EC 3.1.3.25
   H2O + 1D-myo-inositol 3-phosphate(2-) <=> myo-inositol + phosphate  (intracellular)
   Genes: PputW619_4340 or MetaCyc_GHHJ_4402_MONOMER